One subsystem of AGORA2 Staphylococcus aureus M0648, a genome-scale metabolic model of Staphylococcus aureus M0648, version 2.01: 24 reactions and 25 genes.

1. 5-deoxyadenosine nuclosidase
   5-Deoxyadenosine + Water -> 5-deoxyribose + Adenine  (cytosol)

2. acetylornithine transaminase, EC 2.6.1.11
   N(2)-acetyl-L-ornithine + 2-Oxoglutarate <-> 2-acetamido-5-oxopentanoate + L-glutamate  (cytosol)
   Genes: 1213721.3.818_7.peg

3. ornithine transacetylase, EC 2.3.1.35
   N(2)-acetyl-L-ornithine + L-glutamate <-> N-acetyl-L-glutamate(2-) + Ornithine  (cytosol)
   Genes: 1213721.3.2658_17.peg

4. acetylglutamate kinase, EC 2.7.2.8
   N-acetyl-L-glutamate(2-) + ATP -> N-acetyl-L-gamma-glutamyl phosphate(3-) + ADP  (cytosol)
   Genes: 1213721.3.817_19_1.peg

5. ornithine transaminase, EC 2.6.1.13
   2-Oxoglutarate + Ornithine -> L-Glutamate 5-semialdehyde + L-glutamate  (cytosol)
   Genes: B457_RS08175

6. Adenosylmethionine Decarboxylase, EC 4.1.1.50
   S-Adenosyl-L-methionine + proton -> S-Adenosylmethioninamine + Carbon dioxide  (cytosol)

7. allophanate hydrolase, EC 3.5.1.54
   Allophanate + Water + 3 proton -> 2 Carbon dioxide + 2 Ammonium  (cytosol)
   Genes: (B457_RS15545 or B457_RS10970) and (B457_RS15550 or B457_RS10965)

8. amidase, EC 3.5.1.4
   4-Guanidinobutanamide + Water -> 4-Guanidinobutanoate + Ammonium  (cytosol)
   Genes: B457_RS17710

9. amidase, EC 3.5.1.4
   Water + 2-Phenylacetamide -> Ammonium + phenylacetate  (cytosol)
   Genes: B457_RS17710

10. amidase, EC 3.5.1.4
   Acetamide + Water -> Acetate + Ammonium  (cytosol)
   Genes: B457_RS17710

11. amidase, EC 3.5.1.4
   Acrylamide + Water -> acrylate + Ammonium  (cytosol)
   Genes: B457_RS17710

12. Arginine deiminase, EC 3.5.3.6
   L-arginine + Water -> L-citrulline + Ammonium  (cytosol)
   Genes: B457_RS06920

13. arginine decarboxylase, EC 4.1.1.19
   L-arginine + proton -> agmatinium(2+) + Carbon dioxide  (cytosol)
   Genes: B457_RS09720

14. agmatinase, EC 3.5.3.11
   agmatinium(2+) + Water -> Putrescine + Urea  (cytosol)

15. urease, EC 3.5.1.5
   Water + 2 proton + Urea -> Carbon dioxide + 2 Ammonium  (cytosol)
   Genes: (B457_RS05230 and B457_RS05225 and B457_RS05220) or (B457_RS05235 and B457_RS05245 and B457_RS05240 and B457_RS05250)

16. Carbamate kinase, EC 2.7.2.2
   ATP + Carbon dioxide + Ammonium <-> ADP + Carbamoyl phosphate + 2 proton  (cytosol)
   Genes: B457_RS06905 or B457_RS13110

17. L-Erythro-4-Hydroxyglutamate:2-Oxoglutarate Aminotransferase, EC 2.6.1.1
   2-Oxoglutarate + erythro-4-hydroxy-L-glutamate(1-) -> 4-hydroxy-2-oxoglutarate(2-) + L-glutamate  (cytosol)
   Genes: B457_RS17315

18. methylthioadenosine nucleosidase, EC 3.2.2.16
   5-Methylthioadenosine + Water -> 5-Methylthio-D-ribose + Adenine  (cytosol)
   Genes: B457_RS15495 and B457_RS15495

19. Nitric Oxide Synthase (Intermediate Forming), EC 1.14.13.39
   L-arginine + proton + Nicotinamide adenine dinucleotide phosphate - reduced + O2 -> Water + Nicotinamide adenine dinucleotide phosphate + N-(omega)-Hydroxyarginine  (cytosol)
   Genes: B457_RS17180

20. N-(omega)-Hydroxyarginine,NADPH:oxygen oxidoreductase (nitric-oxide-forming), EC 1.14.13.165
   Nicotinamide adenine dinucleotide phosphate - reduced + 2 N-(omega)-Hydroxyarginine + 2 O2 -> 2 L-citrulline + 2 Water + proton + Nicotinamide adenine dinucleotide phosphate + 2 Nitric oxide  (cytosol)
   Genes: B457_RS17180

21. L-ProlineNADP+ 5-oxidoreductase, EC 1.5.1.2
   Nicotinamide adenine dinucleotide phosphate + L-proline <-> 1-Pyrroline-5-carboxylate + 2 proton + Nicotinamide adenine dinucleotide phosphate - reduced  (cytosol)
   Genes: B457_RS15030

22. L-ProlineNAD+ 5-Oxidoreductase, EC 1.5.1.2, 1.5.99.8
   Nicotinamide adenine dinucleotide + L-proline -> 1-Pyrroline-5-carboxylate + 2 proton + Nicotinamide adenine dinucleotide - reduced  (cytosol)
   Genes: B457_RS15030

23. Proline Dehydrogenase, EC 1.5.-.-, 1.5.99.8
   Flavin adenine dinucleotide oxidized + L-proline -> 1-Pyrroline-5-carboxylate + Flavin adenine dinucleotide reduced + proton  (cytosol)
   Genes: B457_RS16265

24. Proline dehydrogenase (trans-4-Hydroxy-L-proline), EC 1.5.99.8
   trans-4-hydroxy-L-proline + Flavin adenine dinucleotide oxidized <-> L-1-Pyrroline-3-hydroxy-5-carboxylate + Flavin adenine dinucleotide reduced + proton  (cytosol)
   Genes: B457_RS16265

Genes: 1213721.3.817_19_1.peg, 1213721.3.818_7.peg, B457_RS15545, B457_RS10970, B457_RS15550, B457_RS10965, B457_RS17710, B457_RS06920, B457_RS09720, B457_RS06905, B457_RS13110, B457_RS17315, B457_RS15495, B457_RS17180, B457_RS08175, 1213721.3.2658_17.peg, B457_RS15030, B457_RS16265, B457_RS05230, B457_RS05225, B457_RS05220, B457_RS05235, B457_RS05245, B457_RS05240, B457_RS05250

Subsystem: Arginine and proline metabolism